# One carbon pool by folate - Novosphingobium sp. ES2-1
KEGG pathway novo00670
Organism: Novosphingobium sp. ES2-1 (Prokaryotes > Bacteria > Alphaproteobacteria > Novosphingobium)
Projected from a reference pathway through KEGG orthologs, so not all of it need apply to this organism.
Only part of this genome's gene assignments is listed here.
Class: Metabolism > Metabolism of cofactors and vitamins

C1-unit interconversion, prokaryotes (module M00140, partly present):
1. Tetrahydrofolate <=> 5,10-Methylenetetrahydrofolate. 5,10-Methylenetetrahydrofolate + Glycine + H2O <=> Tetrahydrofolate + L-Serine (R00945, EC 2.1.2.1). Catalysed by glycine hydroxymethyltransferase: IM701_06255.
2. 5,10-Methylenetetrahydrofolate <=> 5,10-Methenyltetrahydrofolate. 5,10-Methylenetetrahydrofolate + NADP+ <=> 5,10-Methenyltetrahydrofolate + NADPH (R01220, EC 1.5.1.5). Catalysed by methylenetetrahydrofolate dehydrogenase (NADP+) / methenyltetrahydrofolate cyclohydrolase: folD (IM701_00455), folD (IM701_15730).
3. 5,10-Methenyltetrahydrofolate <=> 10-Formyltetrahydrofolate. 5,10-Methenyltetrahydrofolate + H2O <=> 10-Formyltetrahydrofolate + H+ (R01655, EC 3.5.4.9). Catalysed by methylenetetrahydrofolate dehydrogenase (NADP+) / methenyltetrahydrofolate cyclohydrolase: folD.
4. 10-Formyltetrahydrofolate <=> Tetrahydrofolate. Reaction R00943.

Methionine degradation (module M00035, partly present):
1. L-Methionine => S-Adenosyl-L-methionine. Orthophosphate + Diphosphate + S-Adenosyl-L-methionine <=> ATP + L-Methionine + H2O (R00177, EC 2.5.1.6). Catalysed by S-adenosylmethionine synthetase: IM701_14015.
2. S-Adenosyl-L-methionine => S-Adenosyl-L-homocysteine. S-Adenosyl-L-methionine + DNA cytosine <=> S-Adenosyl-L-homocysteine + 5-Methylcytosine in DNA (R04858, EC 2.1.1.37). Catalysed by DNA (cytosine-5)-methyltransferase 1: IM701_07415, IM701_10005.
3. S-Adenosyl-L-homocysteine => L-Homocysteine. S-Adenosyl-L-homocysteine + H2O <=> Adenosine + L-Homocysteine (R00192, EC 3.13.2.1). Catalysed by adenosylhomocysteinase: IM701_08020.
4. L-Serine + L-Homocysteine => L-Cystathionine. Reaction R01290.

Further reactions:
* Betaine aldehyde => Betaine. Betaine aldehyde + NAD+ + H2O <=> Betaine + NADH + 2 H+ (R02565, EC 1.2.1.8). Catalysed by betaine-aldehyde dehydrogenase: IM701_01780.
* Betaine aldehyde => Betaine. Betaine aldehyde + NADP+ + H2O <=> Betaine + NADPH + 2 H+ (R02566, EC 1.2.1.8). Catalysed by betaine-aldehyde dehydrogenase: IM701_01780.
* 5-Methyltetrahydrofolate <=> Tetrahydrofolate. 5-Methyltetrahydrofolate + L-Homocysteine <=> Tetrahydrofolate + L-Methionine (R00946, EC 2.1.1.13). Catalysed by 5-methyltetrahydrofolate--homocysteine methyltransferase: IM701_19445, metH (IM701_19450).
* Tetrahydrofolate <=> 5,10-Methylenetetrahydrofolate. [Protein]-S8-aminomethyldihydrolipoyllysine + Tetrahydrofolate <=> Dihydrolipoylprotein + 5,10-Methylenetetrahydrofolate + Ammonia (R04125, EC 2.1.2.10). Catalysed by glycine cleavage system T protein (aminomethyltransferase): gcvT (IM701_08515).
* 5,10-Methylenetetrahydrofolate <=> Dihydrofolate. dUMP + 5,10-Methylenetetrahydrofolate <=> Dihydrofolate + dTMP (R02101, EC 2.1.1.45). Catalysed by thymidylate synthase: thyA (IM701_07390).
* Dihydrofolate <=> Tetrahydrofolate. Tetrahydrofolate + NAD+ <=> Dihydrofolate + NADH + H+ (R00936, EC 1.5.1.3). Catalysed by dihydrofolate reductase: IM701_00675.
* Dihydrofolate <=> Tetrahydrofolate. Tetrahydrofolate + NADP+ <=> Dihydrofolate + NADPH + H+ (R00939, EC 1.5.1.3). Catalysed by dihydrofolate reductase: IM701_00675.
* 5,10-Methylenetetrahydrofolate => 5-Methyltetrahydrofolate. 5-Methyltetrahydrofolate + NAD+ <=> 5,10-Methylenetetrahydrofolate + NADH + H+ (R07168, EC 1.5.1.54). Catalysed by methylenetetrahydrofolate reductase (NADH): IM701_13015, metF (IM701_19440).
* 5,10-Methenyltetrahydrofolate => Folinic acid. Folinic acid <=> 5,10-Methenyltetrahydrofolate + H2O (R02300, EC 2.1.2.10). Catalysed by glycine cleavage system T protein (aminomethyltransferase): gcvT.
* Folinic acid => 5,10-Methenyltetrahydrofolate. ATP + Folinic acid + H+ <=> ADP + Orthophosphate + 5,10-Methenyltetrahydrofolate (R02301, EC 6.3.3.2). Catalysed by 5-formyltetrahydrofolate cyclo-ligase: IM701_07330.
* 5,10-Methenyltetrahydrofolate => Tetrahydrofolate. 5'-Phosphoribosylglycinamide + 5,10-Methenyltetrahydrofolate + H2O <=> 5'-Phosphoribosyl-N-formylglycinamide + Tetrahydrofolate (R04326, EC 2.1.2.2). Catalysed by phosphoribosylglycinamide formyltransferase 1: IM701_03170.
* 10-Formyltetrahydrofolate => Tetrahydrofolate. 10-Formyltetrahydrofolate + H2O <=> Formate + Tetrahydrofolate (R00944, EC 3.5.1.10). Catalysed by formyltetrahydrofolate deformylase: purU (IM701_13025).
* 10-Formyltetrahydrofolate <=> Tetrahydrofolate. 10-Formyltetrahydrofolate + 5'-Phosphoribosylglycinamide <=> Tetrahydrofolate + 5'-Phosphoribosyl-N-formylglycinamide (R04325, EC 2.1.2.2). Catalysed by phosphoribosylglycinamide formyltransferase 1: IM701_03170.
* 10-Formyltetrahydrofolate <=> Tetrahydrofolate. 10-Formyltetrahydrofolate + 1-(5'-Phosphoribosyl)-5-amino-4-imidazolecarboxamide <=> Tetrahydrofolate + 1-(5'-Phosphoribosyl)-5-formamido-4-imidazolecarboxamide (R04560, EC 2.1.2.3). Catalysed by phosphoribosylaminoimidazolecarboxamide formyltransferase / IMP cyclohydrolase: purH (IM701_15140).
* Folate => Tetrahydrofolate. Tetrahydrofolate + 2 NAD+ <=> Folate + 2 NADH + 2 H+ (R00937, EC 1.5.1.3). Catalysed by dihydrofolate reductase: IM701_00675.
* Folate => Tetrahydrofolate. Tetrahydrofolate + 2 NADP+ <=> Folate + 2 NADPH + 2 H+ (R00940, EC 1.5.1.3). Catalysed by dihydrofolate reductase: IM701_00675.
* Folate <=> Dihydrofolate. Dihydrofolate + NAD+ <=> Folate + NADH + H+ (R02235, EC 1.5.1.3). Catalysed by dihydrofolate reductase: IM701_00675.
* Folate <=> Dihydrofolate. Dihydrofolate + NADP+ <=> Folate + NADPH + H+ (R02236, EC 1.5.1.3). Catalysed by dihydrofolate reductase: IM701_00675.

Other genes on the map:
* gcvPA (IM701_08505): (GenBank) aminomethyl-transferring glycine dehydrogenase subunit GcvPA [K00282; EC 1.4.4.2]
* gcvPB (IM701_08500): (GenBank) aminomethyl-transferring glycine dehydrogenase subunit GcvPB [K00283; EC 1.4.4.2]
* lpdA (IM701_07145): (GenBank) dihydrolipoyl dehydrogenase [K00382; EC 1.8.1.4]
* lpdA (IM701_10785): (GenBank) dihydrolipoyl dehydrogenase [K00382; EC 1.8.1.4]
* gcvH (IM701_08510): glycine cleavage system H protein [K02437]

Modules complete in this genome:
* Glycine cleavage system (M00621)
